Styrene degradation in Anaerofustis stercorihominis (metagenomic species pangenome msp_0601c)
Subsystem of Gut microbiome atlas model msp_0601c, a genome-scale metabolic model of Anaerofustis stercorihominis (metagenomic species pangenome msp_0601c). It holds 3 reactions.
The model file names no subsystems; reactions are grouped by the subsystem or pathway that their identifiers have in BiGG, VMH, KEGG or MetaCyc, so a group may be only a fragment of its pathway.

1. rxn03704, EC 1.13.11.2
   O2 + 3-Vinylcatechol => H+ + 2-Hydroxy-6-oxoocta-2,4,7-trienoate  (cytosol)

2. 2-Hydroxy-6-oxoocta-2,4,7-trienoate formylhydrolase (rxn03663), EC 3.7.1.9
   H2O + 2-Hydroxy-6-oxoocta-2,4,7-trienoate => H+ + Acrylate + Oxopent-4-enoate  (cytosol)

3. AMID5 (rxn03839), EC 3.5.1.4
   H2O + Acrylamide => NH3 + Acrylate  (cytosol)